Propanoate metabolism in an organism or community that the file does not name
Subsystem of Armatimonadota (hariszaf/metabolic_toy_model), a genome-scale metabolic model of an organism or community that the file does not name. It holds 6 reactions and 7 genes.
The model file names no subsystems; reactions are grouped by the subsystem or pathway that their identifiers have in BiGG, VMH, KEGG or MetaCyc, so a group may be only a fragment of its pathway.

1. (2S,3R)-3-hydroxybutane-1,2,3-tricarboxylate pyruvate-lyase (succinate-forming), EC 4.1.3.30
   Methylisocitrate <-> Pyruvate + Succinate  (cytosol)
   Genes: ENSB:fWlHi1FOMCro-4k

2. glycerone-phosphate phosphate-lyase (methylglyoxal-forming), EC 4.2.3.3
   Glycerone-phosphate -> Phosphate + 2-Oxopropanal  (cytosol)
   Genes: ENSB:Vb-DnSfxaqrMihO

3. Propionyladenylate:CoA propionyltransferase, EC 6.2.1.1, 6.2.1.17
   CoA + Propionyladenylate -> AMP + H+ + Propionyl-CoA  (cytosol)
   Genes: ENSB:Ui9H6m_NJeo1q2f

4. propanoyl-CoA:oxaloacetate C-propanoyltransferase (thioester-hydrolysing, 1-carboxyethyl-forming), EC 2.3.3.5, 4.1.3.31
   H2O + Oxaloacetate + Propionyl-CoA -> CoA + H+ + 2-Methylcitrate  (cytosol)
   Genes: ENSB:IehypFbSqxDKwfv

5. 2-Hydroxybutane-1,2,3-tricarboxylate hydro-lyase, EC 4.2.1.79
   2-Methylcitrate <-> H2O + cis-2-Methylaconitate  (cytosol)
   Genes: ENSB:5A-QpHeTOTytGH9

6. Propane-1,3-diol:NAD+ 1-oxidoreductase, EC 1.1.1.1, 1.1.1.202
   NADH + H+ + Propanal <-> NAD + Optal  (cytosol)
   Genes: ENSB:egmZMFr6ljC1Ors or ENSB:osUSRcUDnWhWOVE

Genes: ENSB:IehypFbSqxDKwfv, ENSB:fWlHi1FOMCro-4k, ENSB:Vb-DnSfxaqrMihO, ENSB:Ui9H6m_NJeo1q2f, ENSB:5A-QpHeTOTytGH9, ENSB:egmZMFr6ljC1Ors, ENSB:osUSRcUDnWhWOVE